Ascorbate and aldarate metabolism in Escherichia coli EC4100B
Subsystem of AGORA2 Escherichia coli EC4100B, a genome-scale metabolic model of Escherichia coli EC4100B, version 2.01. It holds 8 reactions and 11 genes.

1. 2-Dehydro-3-deoxy-L-arabinonate hydro-lyase (2DDPENTHL), EC 4.2.1.43
   2-Dehydro-3-deoxy-L-pentonate => 2,5-Dioxopentanoate + H2O  (cytosol)
   Genes: ECOL_RS04125 or WP_000048190.1

2. L-ascorbate 6-phosphate lactonase (ASCBPL), EC 3.1.1.-
   L-ascorbate-6-phosphate + H2O => 3-keto-L-gulonate-6-phosphate + H+  (cytosol)
   Genes: ECOL_RS12775

3. galactarate dehydratase (GALCTD), EC 4.2.1.42
   D-Galactarate => 5-Dehydro-4-deoxy-D-glucarate + H2O  (cytosol)
   Genes: ECOL_RS19790 or (ECOL_RS04185 or WP_000699423.1)

4. 5-dehydro-4-deoxyglucarate aldolase (GLCRAL), EC 4.1.2.20
   5-Dehydro-4-deoxy-D-glucarate => 2-Hydroxy-3-oxopropanoate + Pyruvate  (cytosol)
   Genes: ECOL_RS19805

5. 2-dehydro-3-deoxyglucarate aldolase (EC 4.1.2.20) (2DH3DGLCA)
   2-Hydroxy-3-oxopropanoate + Pyruvate <=> 2-Dehydro-3-deoxy-D-glucarate  (cytosol)
   Genes: ECOL_RS19805

6. glucarate dehydratase (GLCRD), EC 4.2.1.40
   D-glucarate(2-) => 5-Dehydro-4-deoxy-D-glucarate + H2O  (cytosol)
   Genes: ECOL_RS22340 or WP_000098237.1

7. D-glucarate hydro-lyase (GLCRHL), EC 4.2.1.40
   D-glucarate(2-) => 2-Dehydro-3-deoxy-D-glucarate + H2O  (cytosol)
   Genes: WP_000098237.1 or ECOL_RS22340

8. L-Gulono-1,4-lactone lactonohydrolase (LGCN14LACH)
   L-gulono-1,4-lactone + H2O <=> L-gulonate + H+  (cytosol)
   Genes: WP_000635545.1 or WP_032318311.1

Genes: ECOL_RS04125, WP_000048190.1, ECOL_RS19805, ECOL_RS12775, ECOL_RS19790, ECOL_RS04185, WP_000699423.1, ECOL_RS22340, WP_000098237.1, WP_000635545.1, WP_032318311.1